SRR9206143.asm1 (Gibbons-Lab/2021_microbiome_course_data): Inorganic Ion Transport and Metabolism
Organism: an organism or community that the file does not name
59 reactions and 55 genes.
The model file names no subsystems; reactions are grouped by the subsystem or pathway that their identifiers have in BiGG, VMH, KEGG or MetaCyc, so a group may be only a fragment of its pathway.

1. Calcium / sodium antiporter (1:1) (CAt6pp)
   Calcium [cytosol] + Sodium [periplasm] <=> Calcium [periplasm] + Sodium [cytosol]
   Genes: k141_72_120

2. Cyanide sulfurtransferase (periplasmic) (CYANSTpp), EC 2.8.1.1
   Hydrogen cyanide + Thiosulfate => H+ + Sulfite + Thiocyanate  (periplasm)
   Genes: k141_92_27

3. 23dhbsz3  Fe III import (DHBSZ3FEtonex)
   2-3-dihydroxybenzoylserine trimer-Fe-III [extracellular space] + H+ [periplasm] => 2-3-dihydroxybenzoylserine trimer-Fe-III [periplasm] + H+ [cytosol]
   Genes: k141_140_122

4. 23dhbsz3 Fe III transport via ABC system periplasm (DHBSZ3FEabcpp)
   ATP [cytosol] + 2-3-dihydroxybenzoylserine trimer-Fe-III [periplasm] + H2O [cytosol] => ADP [cytosol] + 2-3-dihydroxybenzoylserine trimer-Fe-III [cytosol] + H+ [cytosol] + Phosphate [cytosol]
   Genes: k141_63_5 and k141_97_50

5. Fe(III)-(2,3-dihydroxybenzoylserine)3 reductase via NADPH (FE3DHBZS3R)
   2 2-3-dihydroxybenzoylserine trimer-Fe-III + Nicotinamide adenine dinucleotide phosphate - reduced => 2 2-3-dihydroxybenzoylserine trimer + 2 Fe2+ + 3 H+ + Nicotinamide adenine dinucleotide phosphate  (cytosol)

6. 23DHBS polymer hydrolase (DHBZS3H)
   2-3-dihydroxybenzoylserine trimer + H2O => 2-3-dihydroxybenzoylserine dimer + 2,3-dihydroxybenzoylserine + H+  (cytosol)

7. 23DHBS polymer hydrolase (DHBZS2H)
   2-3-dihydroxybenzoylserine dimer + H2O => 2 2,3-dihydroxybenzoylserine + H+  (cytosol)

8. FMNH2-dependent monooxygenase (methanesulfonate) (FDMO2), EC 1.14.14.34, 1.14.14.5
   Reduced FMN + Methanesulfonate + O2 => Formaldehyde + FMN C17H19N4O9P + H2O + H+ + Sulfite  (cytosol)

9. Iron (II) transport via ABC system (periplasm) (FE2abcpp)
   ATP [cytosol] + Fe2+ [periplasm] + H2O [cytosol] => ADP [cytosol] + Fe2+ [cytosol] + H+ [cytosol] + Phosphate [cytosol]
   Genes: k141_119_101 or k141_37_58

10. Iron (II) transport in via proton symport (periplasm) (FE2t2pp)
   Fe2+ [periplasm] + H+ [periplasm] => Fe2+ [cytosol] + H+ [cytosol]
   Genes: k141_137_33

11. Iron (+2) transport in via permease (no H+) (FE2tpp)
   Fe2+ [periplasm] => Fe2+ [cytosol]
   Genes: k141_115_16

12. Iron transport from ferric-dicitrate via ABC system (periplasm) (FE3DCITabcpp)
   ATP [cytosol] + Fe(III)dicitrate [periplasm] + H2O [cytosol] => ADP [cytosol] + 2 Citrate [cytosol] + Iron (Fe3+) [cytosol] + H+ [cytosol] + Phosphate [cytosol]
   Genes: k141_97_51 or (k141_63_5 and k141_97_50) or (k141_97_3 and k141_97_50)

13. Fe-enterobactin transport via ABC system (periplasm) (FEENTERabcpp), EC 3.6.3.34
   ATP [cytosol] + Fe-enterobactin [periplasm] + H2O [cytosol] => ADP [cytosol] + Fe-enterobactin [cytosol] + H+ [cytosol] + Phosphate [cytosol]
   Genes: k141_63_5 and k141_97_50

14. Fe-enterobactin reduction (Fe(III)-unloading) (FEENTERR1)
   Flavin adenine dinucleotide reduced + 2 Fe-enterobactin => 2 Enterochelin + Flavin adenine dinucleotide oxidized + 2 Fe2+ + 2 H+  (cytosol)

15. Enterochelin transport (secretion periplasm) (FEENTERtex)
   Enterochelin [periplasm] + H+ [periplasm] => Enterochelin [extracellular space] + H+ [cytosol]

16. Ferroxidase (FEROpp), EC 1.16.3.1
   4 Fe2+ + 4 H+ + O2 => 4 Iron (Fe3+) + 2 H2O  (periplasm)

17. Iron (III) transport via ABC system (periplasm to cytoplasm) (FE3abcpp), EC 3.6.3.30
   ATP [cytosol] + Iron (Fe3+) [periplasm] + H2O [cytosol] => ADP [cytosol] + Iron (Fe3+) [cytosol] + H+ [cytosol] + Phosphate [cytosol]
   Genes: k141_10_13 or k141_73_23 or (k141_128_11 and k141_73_23)

18. Mercury (Hg+2) ABC transporter (periplasm) (HG2abcpp)
   ATP [cytosol] + H2O [cytosol] + Mercury charged 2 [cytosol] => ADP [cytosol] + H+ [cytosol] + Mercury charged 2 [periplasm] + Phosphate [cytosol]
   Genes: k141_92_52

19. Magnesium (+2) transport in via diffusion (MG2tpp)
   Magnesium [periplasm] => Magnesium [cytosol]
   Genes: k141_22_118 or k141_91_22

20. Magnesium (Mg+2) ABC transporter (ubtake, periplasm) (MG2uabcpp), EC 3.6.3.2
   ATP [cytosol] + H2O [cytosol] + Magnesium [periplasm] => ADP [cytosol] + H+ [cytosol] + Magnesium [cytosol] + Phosphate [cytosol]
   Genes: k141_124_53 or k141_18_24 or (k141_19_12 and k141_91_22)

21. Manganese transport in via permease (no H+) (MN2tpp)
   Manganese [periplasm] => Manganese [cytosol]
   Genes: k141_115_16

22. Manganese Mn2 transport via ABC system periplasm (MNabc_1), EC 3.6.3.35
   ATP [cytosol] + H2O [cytosol] + Manganese [periplasm] => ADP [cytosol] + H+ [cytosol] + Manganese [cytosol] + Phosphate [cytosol]
   Genes: k141_18_56 or k141_37_58 or k141_76_115 or k141_77_42

23. Sodium transport out via proton antiport (cytoplasm to periplasm) (NAt3pp)
   H+ [periplasm] + Sodium [cytosol] => H+ [cytosol] + Sodium [periplasm]
   Genes: k141_119_257 or k141_139_7 or k141_58_55 or k141_7_46

24. Ammonia reversible transport (periplasm) (NH4tpp)
   Ammonium [periplasm] <=> Ammonium [cytosol]
   Genes: k141_140_69 (can also be spontaneous)

25. Nitrite transport in via proton symport, reversible (periplasm) (NO2t2rpp)
   H+ [periplasm] + Nitrite [periplasm] => H+ [cytosol] + Nitrite [cytosol]
   Genes: k141_48_26

26. O2 transport via diffusion (periplasm) (O2tpp)
   O2 [periplasm] <=> O2 [cytosol]
   Genes: none (spontaneous)

27. Phosphate reversible transport via symport (periplasm) (PIt2rpp)
   H+ [periplasm] + Phosphate [periplasm] => H+ [cytosol] + Phosphate [cytosol]
   Genes: k141_7_45

28. Phosphate export via facillated diffusion (periplasm) (PItpp)
   Phosphate [cytosol] => Phosphate [periplasm]
   Genes: k141_18_20

29. Phosphate transport via ABC system (uptake, periplasm) (PIuabcpp), EC 3.6.3.27
   ATP [cytosol] + H2O [cytosol] + Phosphate [periplasm] => ADP [cytosol] + H+ [cytosol] + 2 Phosphate [cytosol]
   Genes: k141_103_23 and k141_103_24 and k141_103_25

30. Salmochelin S4 Fe III transport via ABC system periplasm (SALCHS4FEabcpp)
   ATP [cytosol] + H2O [cytosol] + Salmochelin-S4-Fe-III [periplasm] => ADP [cytosol] + H+ [cytosol] + Phosphate [cytosol] + Salmochelin-S4-Fe-III [cytosol]
   Genes: k141_63_5 and k141_97_50

31. Salmochelin S4 Fe III reduction Fe III unloading (SALCHS4FER1)
   Flavin adenine dinucleotide reduced + 2 Salmochelin-S4-Fe-III => Flavin adenine dinucleotide oxidized + 2 Fe2+ + 4 H+ + 2 Salmochelin-S4  (cytosol)

32. Salmochelin S4 transport secretion periplasm (SALCHS4tex)
   H+ [periplasm] + Salmochelin-S4 [periplasm] => H+ [cytosol] + Salmochelin-S4 [extracellular space]

33. Selenite transport via diffusion, cytosol (SELTt)
   Selenite [extracellular space] <=> Selenite [cytosol]

34. Selenatenate transport via ABC system (periplasm) (SELabcpp)
   ATP [cytosol] + H2O [cytosol] + Selenate [periplasm] => ADP [cytosol] + H+ [cytosol] + Phosphate [cytosol] + Selenate [cytosol]
   Genes: k141_116_8 or k141_97_3

35. SELt
   Selenate [extracellular space] <=> Selenate [cytosol]

36. Selenate transport via proton symport (periplasm) (SELtpp)
   2 H+ [periplasm] + Selenate [periplasm] => 2 H+ [cytosol] + Selenate [cytosol]
   Genes: k141_116_8

37. Selenite ABC transporter (periplasm) (SLNTabcpp)
   ATP [cytosol] + H2O [cytosol] + Selenite [periplasm] => ADP [cytosol] + H+ [cytosol] + Phosphate [cytosol] + Selenite [cytosol]
   Genes: k141_116_8

38. Selenite transport via proton symport (periplasm) (SLNTtpp)
   H+ [periplasm] + Selenite [periplasm] => H+ [cytosol] + Selenite [cytosol]
   Genes: k141_116_8

39. Sulfate transport in via proton symport (periplasm to cytoplasm) (SO4t2pp)
   H+ [periplasm] + Sulfate [periplasm] => H+ [cytosol] + Sulfate [cytosol]
   Genes: k141_127_59

40. Sulfate transport via ABC system (periplasm) (SULabcpp), EC 3.6.3.25
   ATP [cytosol] + H2O [cytosol] + Sulfate [periplasm] => ADP [cytosol] + H+ [cytosol] + Phosphate [cytosol] + Sulfate [cytosol]
   Genes: k141_103_24 or k141_116_8 or k141_119_147 or k141_63_5 or k141_97_3 or (k141_103_24 and k141_119_147)

41. Thiosulfate transport via ABC system (periplasm) (TSULabcpp), EC 3.6.3.25
   ATP [cytosol] + H2O [cytosol] + Thiosulfate [periplasm] => ADP [cytosol] + H+ [cytosol] + Phosphate [cytosol] + Thiosulfate [cytosol]
   Genes: k141_116_8 or k141_97_3

42. Cadmium (Cd+2) ABC transporter (periplasm) (CD2abcpp), EC 3.6.3.3, 3.6.3.46
   ATP [cytosol] + Cadmium [cytosol] + H2O [cytosol] => ADP [cytosol] + Cadmium [periplasm] + H+ [cytosol] + Phosphate [cytosol]
   Genes: k141_92_52

43. Cadmium (+2) transport in via permease (no H+) (CD2tpp)
   Cadmium [periplasm] => Cadmium [cytosol]
   Genes: k141_115_16

44. Chloride transport out via proton antiport (2:1) (periplasm) (CLt3_2pp)
   2 Chloride [cytosol] + H+ [periplasm] => 2 Chloride [periplasm] + H+ [cytosol]
   Genes: k141_31_97 or k141_7_32

45. Chloride ion transport in via diffusion (periplasm) (CLtipp)
   Chloride [periplasm] => Chloride [cytosol]

46. Cobalt (Co+2) ABC transporter (periplasm) (COBALT2abcpp)
   ATP [cytosol] + Co2+ [cytosol] + H2O [cytosol] => ADP [cytosol] + Co2+ [periplasm] + H+ [cytosol] + Phosphate [cytosol]
   Genes: k141_92_52 or k141_97_3

47. Cobalt transport in via permease (no H+) (COBALT2tpp)
   Co2+ [periplasm] => Co2+ [cytosol]
   Genes: k141_115_16 or k141_22_118

48. Cobalt II transport via ABC system periplasm I (Cobalt2abcppI)
   ATP [cytosol] + Co2+ [periplasm] + H2O [cytosol] => ADP [cytosol] + Co2+ [cytosol] + H+ [cytosol] + Phosphate [cytosol]
   Genes: k141_58_64 or k141_97_3

49. Copper (Cu+2) ABC transporter (periplasm) (CU2abcpp), EC 3.6.3.4
   ATP [cytosol] + Copper [cytosol] + H2O [cytosol] => ADP [cytosol] + Copper [periplasm] + H+ [cytosol] + Phosphate [cytosol]
   Genes: k141_70_90 or k141_92_52

50. Copper transport in via permease (no H+) (CU2tpp)
   Copper [periplasm] => Copper [cytosol]
   Genes: k141_115_16

51. Potassium ABC transporter (periplasm) (Kabcpp), EC 3.6.3.10, 3.6.3.12
   ATP [cytosol] + H2O [cytosol] + Potassium [periplasm] => ADP [cytosol] + H+ [cytosol] + Potassium [cytosol] + Phosphate [cytosol]
   Genes: (k141_117_3 and k141_117_4) or (k141_117_3 and k141_117_4 and k141_117_5) or (k141_117_3 and k141_117_4 and k141_117_5 and k141_117_9)

52. Potassium transport out via proton antiport (periplasm) (Kt3pp)
   H+ [periplasm] + Potassium [cytosol] => H+ [cytosol] + Potassium [periplasm]
   Genes: k141_106_15 or k141_15_75 or k141_65_11 or k141_7_46 or k141_80_42

53. Potassium transport in via proton symport (periplasm) (Kt2pp)
   H+ [periplasm] + Potassium [periplasm] => H+ [cytosol] + Potassium [cytosol]
   Genes: k141_19_14 or k141_19_23 or k141_48_14 or k141_7_15

54. Nickle (Ni+2) ABC transporter (periplasm) (NI2abcpp), EC 3.6.3.24
   ATP [cytosol] + H2O [cytosol] + Nickel [cytosol] => ADP [cytosol] + H+ [cytosol] + Nickel [periplasm] + Phosphate [cytosol]
   Genes: k141_92_52

55. Nickel (+2) transport in via permease (no H+) (NI2tpp)
   Nickel [periplasm] => Nickel [cytosol]
   Genes: k141_22_118

56. Nickel transport via ABC system (uptake, periplasm) (NI2uabcpp), EC 3.6.3.24
   ATP [cytosol] + H2O [cytosol] + Nickel [periplasm] => ADP [cytosol] + H+ [cytosol] + Nickel [cytosol] + Phosphate [cytosol]
   Genes: k141_124_53 or k141_65_28 or k141_67_124 or k141_97_3

57. Zinc (Zn+2) ABC transporter, efflux (periplasm) (ZN2abcpp), EC 3.6.3.5
   ATP [cytosol] + H2O [cytosol] + Zinc [cytosol] => ADP [cytosol] + H+ [cytosol] + Phosphate [cytosol] + Zinc [periplasm]
   Genes: k141_92_52

58. Zinc transport in via permease (no H+) (ZN2tpp)
   Zinc [periplasm] => Zinc [cytosol]
   Genes: k141_115_16

59. Zinc (Zn+2) transport via ABC system (periplasm) (ZNabcpp), EC 3.6.3.5
   ATP [cytosol] + H2O [cytosol] + Zinc [periplasm] => ADP [cytosol] + H+ [cytosol] + Phosphate [cytosol] + Zinc [cytosol]
   Genes: k141_76_115 or k141_77_42 or (k141_37_58 and k141_77_42)

Genes: k141_72_120, k141_92_52, k141_115_16, k141_31_97, k141_7_32, k141_97_3, k141_22_118, k141_70_90, k141_92_27, k141_58_64, k141_63_5, k141_97_50, k141_140_122, k141_119_101, k141_37_58, k141_137_33, k141_97_51, k141_10_13, k141_73_23, k141_128_11, k141_117_3, k141_117_4, k141_117_5, k141_117_9, k141_19_14, k141_19_23, k141_48_14, k141_7_15, k141_106_15, k141_15_75, k141_65_11, k141_7_46, k141_80_42, k141_91_22, k141_124_53, k141_18_24, k141_19_12, k141_18_56, k141_76_115, k141_77_42, k141_119_257, k141_139_7, k141_58_55, k141_140_69, k141_65_28, k141_67_124, k141_48_26, k141_7_45, k141_18_20, k141_103_23, k141_103_24, k141_103_25, k141_116_8, k141_127_59, k141_119_147